Organism: Bos taurus
Category: Metabolite Pathway / Metabolic
Propagated by homology from SMP0022578

## Summary
A triglyceride (TG, triacylglycerol, TAG, or triacylglyceride) is an ester derived from glycerol and three fatty acids. Triglycerides are the main constituents of body fat in humans and other animals, as well as vegetable fat. They are also present in the blood to enable the bidirectional transference of adipose fat and blood glucose from the liver, and are a major component of human skin oils. (Wikipedia) De novo biosynthesis of triglycerides is also known as the phosphatidic acid pathway, and it is mainly associated with the liver and adipose tissue. All membrane-localized enzymes are coloured dark green in the image. First, dihydroxyacetone phosphate (or glycerone phosphate) from glycolysis is used by the cytosolic enzyme glycerol-3-phosphate dehydrogenase [NAD(+)] to synthesize sn-glycerol 3-phosphate. Second, the mitochondrial outer membrane enzyme glycerol-3-phosphate acyltransferase esterifies an acyl-group to the sn-1 position of sn-glycerol 3-phosphate to form 1-acyl-sn-glycerol 3-phosphate (lysophosphatidic acid or LPA). The next three steps are localized to the endoplasmic reticulum membrane. The enzyme 1-acyl-sn-glycerol-3-phosphate acyltransferase converts LPA into phosphatidic acid (1,2-diacyl-sn-glycerol 3-phosphate) by esterifying an acyl-group to the sn-2 position of the glycerol backbone. Next, magnesium-dependent phosphatidate phosphatase catalyzes the conversion of phosphatidic acid into diacylglycerol. Last, the enzyme diacylglycerol O-acyltransferase synthesizes triacylglycerol from diacylglycerol and a fatty acyl-CoA.

## Reactions among these elements
1. Dihydroxyacetone phosphate + NADH => Glycerol 3-phosphate + NAD; catalysed by Glycerol-3-phosphate dehydrogenase [NAD(+)], cytoplasmic (GPD1)
2. Gondoyl-CoA + Glycerol 3-phosphate => Coenzyme A + LysoPA(20:1(11Z)/0:0); catalysed by Glycerol-3-phosphate acyltransferase (GNPAT)
3. LysoPA(20:1(11Z)/0:0) + Tetradecanoyl-CoA  => Coenzyme A + PA(20:1(11Z)/14:0); catalysed by 1-Acyl-sn-glycerol-3-phosphate acyltransferase
4. PA(20:1(11Z)/14:0) + Water => DG(20:1(11Z)/14:0/0:0) + Phosphate; catalysed by Phosphatidate phosphatase
5. DG(20:1(11Z)/14:0/0:0) + Eicosatetraenoyl-CoA => TG(20:1(11Z)/14:0/20:4(8Z,11Z,14Z,17Z)) + Coenzyme A; catalysed by Diacylglycerol O-acyltransferase

## Proteins
Glycerol-3-phosphate dehydrogenase [NAD(+)], cytoplasmic (GPD1, Q5EA88)

## Metabolites
Coenzyme A; DG(20:1(11Z)/14:0/0:0); Dihydroxyacetone phosphate; Eicosatetraenoyl-CoA; Glycerol 3-phosphate; Gondoyl-CoA; Hydrogen Ion; LysoPA(20:1(11Z)/0:0); NAD; NADH; PA(20:1(11Z)/14:0); Phosphate; Tetradecanoyl-CoA ; TG(20:1(11Z)/14:0/20:4(8Z,11Z,14Z,17Z)); Water

## References
PMID 16305752, PMID 16276094, PMID 11860120, PMID 19393038, PMID 11827942, PMID 12077321

Pathway: De Novo Triacylglycerol Biosynthesis TG(20:1(11Z)/14:0/20:4(8Z,11Z,14Z,17Z)) (SMP0155266, PW156935)